Exchange and demand reactions in an organism or community that the file does not name
Subsystem of Immune Oncology Model (Nathaniel-Wolff/qspio-mkras-vax), a genome-scale metabolic model of an organism or community that the file does not name. It holds 180 reactions.

Boundary reactions, V_T, leaves the system: C_x; Th_exh; VEGF; K_vasc; Treg; Treg; CCL5; CD8; CD8_exh; CD8_pex; cDC1; mcDC1; cDC2; mcDC2; P0; P0; P1; P1; Th; IFNg; TGFb; CCL2; MDSC; MDSC; NO; ArgI; Mac_M1; Mac_M2; Mac_M1; Mac_M2; IL12; IL10; qPSC; iCAF; myCAF; apCAF; qPSC; iCAF; myCAF; apCAF; collagen; CXCL12; IL6; IL1; P1; NK; NK; XCL1; CXCL9; Treg.

Boundary reactions, V_T, enters the system: C1; VEGF; K_vasc; Treg; CCL5; CD8; cDC1; cDC2; P0; P1; Th; Th; IFNg; IFNg; TGFb; TGFb; CCL2; MDSC; NO; ArgI; VEGF; Mac_M1; IL12; IL12; TGFb; IL10; ArgI; IL10; IL10; TGFb; qPSC; myCAF; iCAF; apCAF; collagen; CXCL12; CXCL12; IL6; IL6; IL6; IL1; CCL5; VEGF; NK; IFNg; XCL1; CXCL9; NK; CD8; CD8_pex.

Boundary reactions, V_C, enters the system: nCD4; nCD8; Cy_eff.

Boundary reactions, V_P, enters the system: nCD4; nCD8; NK.

Boundary reactions, V_LN, enters the system: nCD4; aTreg; aTreg; Treg; nCD8; aCD8; CD8; cDC1; cDC2; aTh; Th; IFNg; IFNg.

Boundary reactions, V_P, leaves the system: nCD4; Treg; nCD8; CD8; Th; NK.

Boundary reactions, V_C, leaves the system: nCD4; Treg; nCD8; CD8; aPD1; aPDL1; aPDL1; aCTLA4; aCD137; Th; Cy; Cy_eff.

Boundary reactions, V_LN, leaves the system: nCD4; nCD4; nCD4; aTreg; Treg; nCD8; nCD8; aCD8; CD8; cDC1; mcDC1; cDC2; mcDC2; nCD4; aTh; Th; IFNg.

Boundary reactions, V_e, enters the system: P0; P1; P1.

Boundary reactions, V_e, leaves the system: p0; p1.

Boundary reactions, syn_CD8_C1, enters the system: PDL1; PDL2; PDL1; PDL2.

Boundary reactions, syn_CD8_APC, enters the system: PDL1; PDL2; PDL1; PDL2.

Boundary reactions, syn_M_C, enters the system: PDL1; PDL2; PDL1; PDL2.

Boundary reactions, V_ID, leaves the system: GVAX_cells; GMCSF; P1_GVAX; P1_GVAX; APC; mAPC.

Boundary reactions, V_ID, enters the system: GMCSF; P1_GVAX; APC.